Cardiolipin Biosynthesis CL(20:5(5Z,8Z,11Z,14Z,17Z)/16:0/18:4(6Z,9Z,12Z,15Z)/20:2(11Z,14Z)) (SMP0233723)

Organism: Homo sapiens
Category: Metabolite Pathway / Metabolic

Reactions among these elements
1. Dihydroxyacetone phosphate + NADH => Glycerol 3-phosphate + NAD; catalysed by Glycerol-3-phosphate dehydrogenase [NAD(+)], cytoplasmic (GPD1)
2. Eicosapentaenoyl-CoA + Glycerol 3-phosphate => Coenzyme A + LysoPA(20:5(5Z,8Z,11Z,14Z,17Z)/0:0); catalysed by Glycerol-3-phosphate acyltransferase (GPAM)

Proteins
Glycerol-3-phosphate dehydrogenase [NAD(+)], cytoplasmic (GPD1, P21695); 1-Acyl-sn-glycerol-3-phosphate acyltransferase epsilon (AGPAT5, Q9NUQ2); Phosphatidate cytidylyltransferase 2 (CDS2, O95674); CDP-diacylglycerol--glycerol-3-phosphate 3-phosphatidyltransferase, mitochondrial (PGS1, Q32NB8); Phosphatidylglycerophosphatase and protein-tyrosine phosphatase 1 (PTPMT1, Q8WUK0); Cardiolipin synthase (CRLS1, Q9UJA2); Glycerol-3-phosphate acyltransferase

Genes in the diagram
GPAM

Metabolites
Coenzyme A; Cytidine monophosphate; Cytidine triphosphate; Dihydroxyacetone phosphate; Eicosapentaenoyl-CoA; Glycerol 3-phosphate; Hydrogen Ion; LysoPA(20:5(5Z,8Z,11Z,14Z,17Z)/0:0); NAD; NADH; PA(20:5(5Z,8Z,11Z,14Z,17Z)/16:0); PG(16:0/16:0); Phosphate; Pyrophosphate; Water

Description
Cardiolipin (CL) is an important component of the inner mitochondrial membrane where it constitutes about 20% of the total lipid composition. It is essential for the optimal function of numerous enzymes that are involved in mitochondrial energy metabolism (Wikipedia). Cardiolipin biosynthesis occurs mainly in the mitochondria, but there also exists an alternative synthesis route for CDP-diacylglycerol that takes place in the endoplasmic reticulum. This second route may supplement this pathway. All membrane-localized enzymes are coloured dark green in the image. First, dihydroxyacetone phosphate (or glycerone phosphate) from glycolysis is used by the cytosolic enzyme glycerol-3-phosphate dehydrogenase [NAD(+)] to synthesize sn-glycerol 3-phosphate. Second, the mitochondrial outer membrane enzyme glycerol-3-phosphate acyltransferase esterifies an acyl-group to the sn-1 position of sn-glycerol 3-phosphate to form 1-acyl-sn-glycerol 3-phosphate (lysophosphatidic acid or LPA). Third, the enzyme 1-acyl-sn-glycerol-3-phosphate acyltransferase converts LPA into phosphatidic acid (PA or 1,2-diacyl-sn-glycerol 3-phosphate) by esterifying an acyl-group to the sn-2 position of the glycerol backbone. PA is then transferred to the inner mitochondrial membrane to continue cardiolipin synthesis. Fourth, magnesium-dependent phosphatidate cytidylyltransferase catalyzes the conversion of PA into CDP-diacylglycerol. Fifth, CDP-diacylglycerol--glycerol-3-phosphate 3-phosphatidyltransferase synthesizes phosphatidylglycerophosphate (PGP). Sixth, phosphatidylglycerophosphatase and protein-tyrosine phosphatase dephosphorylates PGP to form phosphatidylglycerol (PG). Last, cardiolipin synthase catalyzes the synthesis of cardiolipin by transferring a phosphatidyl group from a second CDP-diacylglycerol to PG. It requires a divalent metal cation cofactor.

References
PMID 16678169, PMID 21173190, PMID 22409430, PMID 16460752, PMID 24549054, PMID 7772607, PMID 14702039, PMID 17974005